One subsystem of AGORA2 Bacillus cereus BAG3X2 1, a genome-scale metabolic model of Bacillus cereus BAG3X2 1, version 2.01: 15 reactions and 40 genes.

1. 2-Hydroxybutyrate:NAD+ Oxidoreductase, EC 1.1.1.27
   2-Hydroxybutyrate + NAD+ <-> 2-Oxobutanoate + H+ + NADH  (cytosol)
   Genes: IE3_RS02810 or WP_002099340.1 or WP_000715316.1 or IE3_RS17740 or IE3_RS03450 or WP_000715348.1

2. 2-Oxobutanoate formate lyase, EC 2.3.1.54
   2-Oxobutanoate + CoA -> Formate + Propanoyl-CoA  (cytosol)
   Genes: IE3_RS24425

3. 2-Methylcitrate Synthase, EC 2.3.3.5
   H2O + Oxaloacetate + Propanoyl-CoA -> 2-methylcitrate(3-) + CoA + H+  (cytosol)
   Genes: IE3_RS15720 or IE3_RS21440

4. 2-methylcitrate dehydratase, EC 4.2.1.79
   2-methylcitrate(3-) -> (Z)-but-2-ene-1,2,3-tricarboxylate + H2O  (cytosol)
   Genes: WP_000598136.1 or IE3_RS15715

5. 2-Methylisocitrate Dehydratase, EC 4.2.1.99
   (Z)-but-2-ene-1,2,3-tricarboxylate + H2O <-> (2S,3R)-3-hydroxybutane-1,2,3-tricarboxylate  (cytosol)
   Genes: IE3_RS09960

6. methylisocitrate lyase, EC 4.1.3.30
   (2S,3R)-3-hydroxybutane-1,2,3-tricarboxylate <-> Pyruvate + Succinate  (cytosol)
   Genes: WP_000312643.1 or IE3_RS15710

7. Malonyl CoA pyruvate carboxytransferase
   Malonyl-CoA + Pyruvate <-> Acetyl-CoA + Oxaloacetate  (cytosol)
   Genes: IE3_RS08465 or WP_000018835.1

8. S 2 Methyl 3 oxopropanoyl CoA pyruvate carboxyltransferase
   (S)-methylmalonyl-CoA(5-) + Pyruvate <-> Oxaloacetate + Propanoyl-CoA  (cytosol)
   Genes: IE3_RS08465 or WP_000018835.1

9. Phosphate acetyltransferase, EC 2.3.1.8
   phosphate + Propanoyl-CoA -> CoA + Propanoyl phosphate  (cytosol)
   Genes: WP_000067219.1 or IE3_RS00930

10. Propionate kinase, EC 2.7.2.1
   ADP + Propanoyl phosphate <-> ATP + Propionate  (cytosol)
   Genes: IE3_RS04740 or WP_000034571.1

11. Acetate Coenzyme A Ligase (ADP-Forming), EC 6.2.1.13
   ATP + CoA + Propionate -> ADP + phosphate + Propanoyl-CoA  (cytosol)
   Genes: unknown gene and IE3_RS04605

12. Acetoacetyl Coenzyme A:Acetate Coa-Transferase, EC 6.2.1.16
   Acetoacetate + ATP + CoA -> Acetoacetyl-CoA + AMP + Diphosphate  (cytosol)
   Genes: IE3_RS14725 and (IE3_RS01435 or IE3_RS05320 or WP_000281967.1 or IE3_RS17720 or IE3_RS10920 or IE3_RS09900 or WP_000414752.1 or WP_001055204.1 or WP_000980164.1 or IE3_RS21555 or IE3_RS22460)

13. ATP:branched-chain-fatty-acid 1-phosphotransferase
   ATP + H+ + Isobutyrate, 2-Methylpropanoate <-> 2-Methylpropanoyl phosphate + ADP  (cytosol)
   Genes: WP_000692461.1 or WP_000448059.1

14. 2-Hydroxybutane-1,2,4-tricarboxylate hydro-lyase
   Homocitrate <-> H2O + cis-Homoaconitate (iAF692)  (cytosol)
   Genes: WP_000877691.1

15. 3-Oxopropanoate:NADP+ oxidoreductase (decarboxylating, CoA-acetylating)
   CoA + 3-oxopropanoate + NADP+ <-> H+ + Malonyl-CoA + NADPH  (cytosol)
   Genes: IE3_RS15270 or IE3_RS08915 or WP_000591696.1 or WP_000414857.1

Genes: IE3_RS02810, WP_002099340.1, WP_000715316.1, IE3_RS17740, IE3_RS03450, WP_000715348.1, IE3_RS14725, IE3_RS01435, IE3_RS05320, WP_000281967.1, IE3_RS17720, IE3_RS10920, IE3_RS09900, WP_000414752.1, WP_001055204.1, WP_000980164.1, IE3_RS21555, IE3_RS22460, IE3_RS04605, WP_000692461.1, WP_000448059.1, IE3_RS08465, WP_000018835.1, WP_000598136.1, IE3_RS15715, WP_000877691.1, WP_000312643.1, IE3_RS15710, IE3_RS15720, IE3_RS21440, IE3_RS09960, IE3_RS15270, IE3_RS08915, WP_000591696.1, WP_000414857.1, IE3_RS24425, IE3_RS04740, WP_000034571.1, WP_000067219.1, IE3_RS00930

Subsystem: Propanoate metabolism